Purine metabolism in Gardnerella vaginalis JCP8070
Subsystem of 1261065.4 (emmamglass/bacterialvaginosis_interactions), a genome-scale metabolic model of Gardnerella vaginalis JCP8070. It holds 60 reactions and 50 genes.
The model file names no subsystems; reactions are grouped by the subsystem or pathway that their identifiers have in BiGG, VMH, KEGG or MetaCyc, so a group may be only a fragment of its pathway.
Identifiers like arp:NIES39_A07050 are KEGG genes, often of other species, which seem to stand in for this genome's matching genes.

1. Adenylate Cyclase, Nucleus, EC 4.6.1.1
   ATP → cAMP + PPi + H+  (cytosol)
   Genes: arp:NIES39_A07050 or aba:Acid345_2395 or ter:Tery_3412 or lfs:HFV01_24045

2. Guanylate Cyclase, Nucleus, EC 4.6.1.1, 4.6.1.2
   GTP → cGMP + PPi + H+  (cytosol)
   Genes: arp:NIES39_A07050 or aba:Acid345_2395 or ter:Tery_3412 or lfs:HFV01_24045

3. Phosphoribosylaminoimidazole-Succinocarboxamide Synthetase, EC 6.3.2.6
   L-Aspartate + 5'-Phosphoribosyl-4-carboxy-5-aminoimidazole + ATP → SAICAR + ADP + Phosphate + 2 H+  (cytosol)
   Genes: gvh:HMPREF9231_0695

4. 6-N-(1,2-Dicarboxyethyl)Amp Amp-Lyase, EC 4.3.2.2
   SAICAR ⇌ Fumarate + AICAR  (cytosol)
   Genes: gvg:HMPREF0421_20644

5. 6-N-(1,2-dicarboxyethyl)AMP AMP-lyase, EC 4.3.2.2
   Adenylosuccinate ⇌ AMP + Fumarate  (cytosol)
   Genes: gvg:HMPREF0421_20644

6. 10-Formyltetrahydrofolate:5'-phosphoribosyl-5-amino-4-, EC 2.1.2.3
   10-Formyltetrahydrofolate + AICAR ⇌ FAICAR + Tetrahydrofolate  (cytosol)
   Genes: gvh:HMPREF9231_0718

7. Phosphoribosylglycinamide Formyltransferase, EC 2.1.2.2
   10-Formyltetrahydrofolate + GAR ⇌ H+ + Tetrahydrofolate + N-Formyl-GAR  (cytosol)
   Genes: gvg:HMPREF0421_20872

8. Phosphoribosylformylglycinamidine Synthase, EC 6.3.5.3
   H2O + ATP + L-Glutamine + N-Formyl-GAR → 5'-Phosphoribosylformylglycinamidine + ADP + Phosphate + L-Glutamate + H+  (cytosol)
   Genes: gvh:HMPREF9231_0694

9. Phosphoribosylformylglycinamidine Cyclo-Ligase, EC 6.3.3.1
   ATP + 5'-Phosphoribosylformylglycinamidine ⇌ ADP + Phosphate + H+ + AIR  (cytosol)
   Genes: erm:EYR00_11420 or gva:HMPREF0424_1033 or clt:CM240_2724

10. 5-Amino-1-(5-Phospho-D-Ribosyl)Imidazole:Carbon-Dioxide Ligase (Adp-Forming), EC 6.3.4.18
   AIR + ATP + H2CO3 → 5-phosphoribosyl-5-carboxyaminoimidazole + ADP + Phosphate + 2 H+  (cytosol)
   Genes: gvg:HMPREF0421_20882

11. IMP 1,2-hydrolase (decyclizing), EC 2.1.2.3, 3.5.4.10
   FAICAR → IMP + H2O  (cytosol)
   Genes: gvh:HMPREF9231_0718

12. IMP dehydrogenase, EC 1.1.1.205
   H2O + NAD + IMP ⇌ NADH + H+ + XMP  (cytosol)
   Genes: gvg:HMPREF0421_20943 or gvh:HMPREF9231_0768

13. Gmp Synthetase, EC 6.3.4.1, 6.3.5.2
   ATP + NH3 + XMP → PPi + AMP + 3 H+ + GMP  (cytosol)
   Genes: gvh:HMPREF9231_0973

14. Guanylate Kinase, EC 2.7.4.8
   ATP + H+ + GMP ⇌ ADP + GDP  (cytosol)
   Genes: gvg:HMPREF0421_20760

15. 5'-AMP nucleotidase, EC 3.1.3.5
   H2O + GMP ⇌ Phosphate + Guanosine  (cytosol)
   Genes: bih:BIP78_1623

16. Guanosine ribohydrolase, EC 3.2.2.1
   Guanosine + H2O ⇌ Guanine + beta-D-Ribofuranose  (cytosol)
   Genes: gvg:HMPREF0421_21146 or gvh:HMPREF9231_1032 or bbv:HMPREF9228_1466 or gva:HMPREF0424_1044

17. Diphosphate 5-Phospho-Alpha-D-Ribosyltransferase, EC 2.4.2.22, 2.4.2.7, 2.4.2.8
   PRPP + Guanine → GMP + PPi + H+  (cytosol)
   Genes: psl:Psta_3613 or gvg:HMPREF0421_20441 or syf:Synpcc7942_2454 or gvg:HMPREF0421_20854 or gvh:HMPREF9231_0433

18. Inosinase, EC 3.2.2.1, 3.2.2.2
   Inosine + H2O ⇌ HYXN + beta-D-Ribofuranose  (cytosol)
   Genes: gvg:HMPREF0421_21146 or gvh:HMPREF9231_1032 or bbv:HMPREF9228_1466 or gva:HMPREF0424_1044

19. Hypoxanthine Phosphoribosyltransferase, EC 2.4.2.8
   PRPP + HYXN → PPi + H+ + IMP  (cytosol)
   Genes: gvg:HMPREF0421_20441

20. ADENYLOSUCCINATE-SYNTHASE-RXN, EC 6.3.4.4
   GTP + L-Aspartate + IMP → Adenylosuccinate + Phosphate + GDP + 2 H+  (cytosol)
   Genes: gvh:HMPREF9231_1337

21. 5'-AMP nucleotidase, EC 3.1.3.5, 3.1.3.99
   H2O + IMP ⇌ Phosphate + Inosine  (cytosol)
   Genes: bih:BIP78_1623

22. N-Ribosyladenine Ribohydrolase, EC 3.2.2.1, 3.2.2.7
   Adenosine + H2O ⇌ Adenine + beta-D-Ribofuranose  (cytosol)
   Genes: gvg:HMPREF0421_21146 or gvh:HMPREF9231_1032 or bbv:HMPREF9228_1466 or gva:HMPREF0424_1044

23. ADENPRIBOSYLTRAN-RXN, EC 2.4.2.7, 2.4.2.8
   Adenine + PRPP → PPi + AMP + H+  (cytosol)
   Genes: psl:Psta_3613 or gvg:HMPREF0421_20441 or syf:Synpcc7942_2454 or gvg:HMPREF0421_20854

24. Amp Phosphoribohydrolase, EC 3.2.2.4
   H2O + AMP ⇌ alpha-D-Ribose 5-phosphate + Adenine  (cytosol)
   Genes: prag:EKN56_03970

25. GMP synthase, EC 6.3.5.2
   H2O + ATP + L-Glutamine + XMP → PPi + AMP + L-Glutamate + 3 H+ + GMP  (cytosol)
   Genes: gvh:HMPREF9231_0973

26. Xanthosine 5'-Phosphate Phosphohydrolase, EC 3.1.3.5
   H2O + XMP → Phosphate + Xanthosine  (cytosol)
   Genes: bih:BIP78_1623

27. RXN0-363, EC 3.2.2.1, 3.2.2.8
   Xanthosine + H2O ⇌ XAN + D-Ribose  (cytosol)
   Genes: gvg:HMPREF0421_21146 or gvh:HMPREF9231_1032 or bbv:HMPREF9228_1466 or gva:HMPREF0424_1044

28. Xmp:Pyrophosphate Phosphoribosyltransferase, EC 2.4.2.22, 2.4.2.8
   PRPP + XAN → PPi + H+ + XMP  (cytosol)
   Genes: gvg:HMPREF0421_20441 or gvh:HMPREF9231_0433

29. 1-(5'-Phosphoribosyl)-5-Amino-4-Imidazolecarboxamide:Pyrophosphate Phosphoribosyltransferase, EC 2.4.2.7
   5-Amino-4-imidazolecarboxyamide + PRPP → AICAR + PPi + H+  (cytosol)
   Genes: psl:Psta_3613 or syf:Synpcc7942_2454 or gvg:HMPREF0421_20854

30. Atp:Damp Phosphotransferase, EC 2.7.4.11, 2.7.4.3
   dAMP + ATP + H+ ⇌ dADP + ADP  (cytosol)
   Genes: gvg:HMPREF0421_21262

31. 2'-Deoxyadenosine 5'-diphosphate:oxidized-thioredoxin, EC 1.17.4.1
   ADP + trdrd ⇌ H2O + dADP + trdox  (cytosol)
   Genes: gva:HMPREF0424_0176 or gvh:HMPREF9231_0189 or jpo:G7058_09485 or mev:Metev_0772

32. dATP:pyruvate 2-O-phosphotransferase, EC 2.7.1.40
   Phosphoenolpyruvate + H+ + dADP ⇌ dATP + Pyruvate  (cytosol)
   Genes: gvg:HMPREF0421_20976

33. GTP:pyruvate 2-O-phosphotransferase, EC 2.7.1.40
   GDP + Phosphoenolpyruvate + H+ ⇌ Pyruvate + GTP  (cytosol)
   Genes: gvg:HMPREF0421_20976

34. dATP:pyruvate O2-phosphotransferase, EC 2.7.1.40
   Phosphoenolpyruvate + H+ + dGDP ⇌ Pyruvate + dGTP  (cytosol)
   Genes: gvg:HMPREF0421_20976

35. dGTP triphosphohydrolase, EC 3.1.5.1
   dGTP + H2O ⇌ Deoxyguanosine + Triphosphate + H+  (cytosol)
   Genes: gvg:HMPREF0421_20910

36. 2'-Deoxyguanosine 5'-triphosphate diphosphohydrolase, EC 3.6.1.-, 3.6.1.19
   H2O + dGTP → dGMP + PPi + 2 H+  (cytosol)
   Genes: cst:CLOST_0588 or gvh:HMPREF9231_1158

37. Dgmp Phosphotransferase, EC 2.7.4.12, 2.7.4.8
   ATP + H+ + dGMP ⇌ ADP + dGDP  (cytosol)
   Genes: gvg:HMPREF0421_20760

38. 2'-Deoxyguanosine 5'-diphosphate:oxidized-thioredoxin, EC 1.17.4.1
   GDP + trdrd ⇌ dGDP + H2O + trdox  (cytosol)
   Genes: gva:HMPREF0424_0176 or gvh:HMPREF9231_0189 or jpo:G7058_09485 or mev:Metev_0772

39. 2'-Deoxyguanosine 5'-monophosphate phosphohydrolase, EC 3.1.3.5
   H2O + dGMP → Phosphate + Deoxyguanosine  (cytosol)
   Genes: bih:BIP78_1623

40. Adenylokinase, EC 2.7.4.3
   ATP + AMP + H+ ⇌ 2 ADP  (cytosol)
   Genes: gvg:HMPREF0421_21262

41. 3.6.4.9-RXN, EC 3.6.1.15, 3.6.1.3, 3.6.1.5
   H2O + ATP → ADP + Phosphate + H+  (cytosol)
   Genes: ssm:Spirs_3273 or ntd:EGO55_16250 or cki:Calkr_2296

42. Glutamine Ribosylpyrophosphate 5-Phosphate Amidotransferase, EC 2.4.2.14
   H2O + L-Glutamine + PRPP → 5-Phosphoribosylamine + PPi + L-Glutamate + H+  (cytosol)
   Genes: gvg:HMPREF0421_20875

43. Phosphoribosylglycinamide Synthetase, EC 6.3.4.13
   ATP + Glycine + 5-Phosphoribosylamine → ADP + Phosphate + H+ + GAR  (cytosol)
   Genes: gvg:HMPREF0421_20877

44. Gtp Diphosphokinase, EC 2.7.6.5
   ATP + GTP ⇌ AMP + 2 H+ + Guanosine 5'-triphosphate,3'-diphosphate  (cytosol)
   Genes: gvh:HMPREF9231_0928

45. Guanosine-5'-Triphosphate,3'-Diphosphate Pyrophosphatase, EC 3.6.1.11, 3.6.1.40
   Guanosine 5'-triphosphate,3'-diphosphate + H2O → Guanosine 3',5'-bis(diphosphate) + Phosphate + H+  (cytosol)
   Genes: gvg:HMPREF0421_20721

46. Guanosine-3',5'-bis(diphosphate) 3'-pyrophosphohydrolase, EC 3.1.7.2
   H2O + Guanosine 3',5'-bis(diphosphate) → PPi + GDP  (cytosol)
   Genes: gvh:HMPREF9231_0928

47. P1,P4-Bis(5'-nucleosyl)-tetraphosphate nucleotidohydrolase, EC 3.6.1.17
   XppppX + H2O → XMP + XTP + H+  (cytosol)
   Genes: pas:Pars_2202

48. XTP pyrophosphohydrolase, EC 3.6.1.-, 3.6.1.19, 3.6.1.66
   XTP + H2O → PPi + 2 H+ + XMP  (cytosol)
   Genes: cst:CLOST_0588 or gvh:HMPREF9231_1158

49. Bis(5'-Nucleosyl)-Tetraphosphatase (Asymmetrical), EC 3.6.1.17
   GppppG + H2O → GTP + H+ + GMP  (cytosol)
   Genes: pas:Pars_2202

50. Sulfate Adenylyltransferase, EC 2.7.7.4
   APS + PPi → Sulfate + ATP  (cytosol)
   Genes: gak:X907_0578 or abq:ABAZ39_06030

51. Adenylylsulfate Kinase, EC 2.7.1.25
   ATP + APS ⇌ 3-phosphoadenylylsulfate + ADP + H+  (cytosol)
   Genes: gak:X907_0578 or abq:ABAZ39_06030

52. 2'-Deoxyinosine-5'-triphosphate pyrophosphohydrolase, EC 3.6.1.-, 3.6.1.19
   dITP + H2O → dIMP + PPi + 2 H+  (cytosol)
   Genes: cst:CLOST_0588 or gvh:HMPREF9231_1158

53. GTP diphosphohydrolase (diphosphate-forming), EC 3.6.1.19, 3.6.1.8
   H2O + GTP → PPi + 2 H+ + GMP  (cytosol)
   Genes: cst:CLOST_0588 or gvh:HMPREF9231_1158

54. Inosine 5'-triphosphate pyrophosphohydrolase, EC 3.6.1.-, 3.6.1.19, 3.6.1.8
   ITP + H2O → PPi + 2 H+ + IMP  (cytosol)
   Genes: cst:CLOST_0588 or gvh:HMPREF9231_1158

55. APS:ATP adenylyltransferase, EC 2.7.7.53
   ATP + APS → Sulfate + H+ + AppppA  (cytosol)
   Genes: marm:YQ22_15820

56. P1,P4-Bis(5'-Adenosyl)-Tetraphosphate Adenylohydrolase, EC 3.6.1.17, 3.6.1.61
   AppppA + H2O ⇌ ATP + AMP + H+  (cytosol)
   Genes: pas:Pars_2202

57. ADP:ATP adenylyltransferase, EC 2.7.7.53
   ATP + ADP → Phosphate + H+ + AppppA  (cytosol)
   Genes: marm:YQ22_15820

58. 5'-Nucleotidase, EC 3.1.3.5
   H2O + AMP → Phosphate + Adenosine  (cytosol)
   Genes: bih:BIP78_1623

59. 2'-Deoxyadenosine 5'-monophosphate phosphohydrolase, EC 3.1.3.5
   H2O + dAMP → Deoxyadenosine + Phosphate  (cytosol)
   Genes: bih:BIP78_1623

60. 5-carboxyamino-1-(5-phospho-D-ribosyl)imidazole carboxymutase, EC 5.4.99.18
   5'-Phosphoribosyl-4-carboxy-5-aminoimidazole → H+ + 5-phosphoribosyl-5-carboxyaminoimidazole  (cytosol)
   Genes: gvg:HMPREF0421_20883

Genes: gvg:HMPREF0421_20872, gvg:HMPREF0421_20721, gvh:HMPREF9231_0694, arp:NIES39_A07050, aba:Acid345_2395, ter:Tery_3412, lfs:HFV01_24045, gvh:HMPREF9231_0695, psl:Psta_3613, gvg:HMPREF0421_20441, syf:Synpcc7942_2454, gvg:HMPREF0421_20854, gvh:HMPREF9231_0433, gvg:HMPREF0421_21146, gvh:HMPREF9231_1032, bbv:HMPREF9228_1466, gva:HMPREF0424_1044, gvg:HMPREF0421_21262, ssm:Spirs_3273, ntd:EGO55_16250, cki:Calkr_2296, gva:HMPREF0424_0176, gvh:HMPREF9231_0189, jpo:G7058_09485, mev:Metev_0772, gvg:HMPREF0421_20875, gvh:HMPREF9231_0928, prag:EKN56_03970, gvg:HMPREF0421_20910, gvh:HMPREF9231_0718, pas:Pars_2202, gak:X907_0578, abq:ABAZ39_06030, gvg:HMPREF0421_20943, gvh:HMPREF9231_0768, gvg:HMPREF0421_20882, gvh:HMPREF9231_1337, gvg:HMPREF0421_20976, cst:CLOST_0588, gvh:HMPREF9231_1158, gvh:HMPREF9231_0973, erm:EYR00_11420, gva:HMPREF0424_1033, clt:CM240_2724, gvg:HMPREF0421_20760, gvg:HMPREF0421_20877, marm:YQ22_15820, bih:BIP78_1623, gvg:HMPREF0421_20883, gvg:HMPREF0421_20644